Ubiquinone and other terpenoid-quinone biosynthesis in Methanohalophilus mahii (strain ATCC 35705 / DSM 5219 / SLP)
Subsystem of Path2Models BMID000000140339, a genome-scale metabolic model of Methanohalophilus mahii (strain ATCC 35705 / DSM 5219 / SLP). It holds 11 reactions and 13 genes.
The model assigns no subsystems; reactions are grouped by the KEGG pathway of their KEGG reaction, so a group may be only a fragment of its pathway. Arrows are two-way because the pipeline did not curate directions.

reaction | equation | compartment | EC | gene rule | PMID
MNXR18370_i: 2-polyprenylphenol,NADPH:oxygen oxidoreductase (6-hydroxylating) | H2O + NADP(+) + 2-Polyprenyl-6-hydroxyphenol <-> H(+) + dioxygen + 2-Polyprenylphenol + NADPH | intracellular | - | MMAH_RS09805 [Mmah_1959] | -
MNXR59754_i: 4-hydroxy-3-polyprenylbenzoate carboxy-lyase | H(+) + 4-Hydroxy-3-polyprenylbenzoate <-> CO(2) + 2-Polyprenylphenol | intracellular | 4.1.1.- | MMAH_RS08585 [Mmah_1724] | -
MNXR3978_i: 3-octaprenyl-4-hydroxybenzoate carboxy-lyase | H(+) + 4-hydroxy-3-octaprenylbenzoate <-> CO(2) + 2-octaprenylphenol | intracellular | 4.1.1.- | MMAH_RS08585 [Mmah_1724] or MetaCyc_GHP5_1775_MONOMER or MetaCyc_GHP5_1826_MONOMER | -
MNXR15867_i: R04987 | 3-(all-trans-octaprenyl)benzene-1,2-diol + H2O + NADP(+) <-> H(+) + 2-octaprenylphenol + dioxygen + NADPH | intracellular | 1.14.13.- | MMAH_RS09805 [Mmah_1959] or MetaCyc_GHP5_2021_MONOMER | -
MNXR60302_i: R06859 | H(+) + Phylloquinone + S-adenosyl-L-homocysteine <-> S-adenosyl-L-methionine + demethylphylloquinone | intracellular | 2.1.1.163 | MMAH_RS06475 [Mmah_1302] | -
MNXR59755_i: S-adenosyl-L-methione:demethylmenaquinone methyltransferase | H(+) + S-adenosyl-L-homocysteine + Menaquinone <-> S-adenosyl-L-methionine + 2-Demethylmenaquinone | intracellular | 2.1.1.163 | MMAH_RS06475 [Mmah_1302] | -
MNXR60917_i: R08774 | S-adenosyl-L-homocysteine + 2-Polyprenyl-3-methyl-6-methoxy-1,4-benzoquinone <-> S-adenosyl-L-methionine + 2-Polyprenyl-6-methoxy-1,4-benzoquinone | intracellular | 2.1.1.201 | MMAH_RS06475 [Mmah_1302] | -
MNXR56039_i: methyltransferase | H(+) + S-adenosyl-L-homocysteine + 2-Octaprenyl-3-methyl-6-methoxy-1,4-benzoquinone <-> S-adenosyl-L-methionine + 6-methoxy-2-octaprenyl-1,4-benzoquinone | intracellular | 2.1.1.163, 2.1.1.201 | MMAH_RS06475 [Mmah_1302] | -
MNXR32524_i: L-tyrosine:2-oxoglutarate aminotransferase | 2-oxoglutarate + L-tyrosine zwitterion <-> 3-(4-hydroxyphenyl)pyruvate + L-glutamate | intracellular | 2.6.1.1, 2.6.1.5, 2.6.1.57, 2.6.1.9 | MMAH_RS05605 [Mmah_1122] or MMAH_RS09340 [Mmah_1870] or hisC [Mmah_0442] | -
MNXR59756_i: Polyisopentenylpyrolinate:4-hydroxybenzoate nonaprenyltransferase | H(+) + diphosphate(3-) + 4-Hydroxy-3-polyprenylbenzoate <-> 4-hydroxybenzoate + all-trans-Polyprenyl diphosphate | intracellular | 2.5.1.-, 2.5.1.39 | MMAH_RS03415 [Mmah_0674] or MMAH_RS09905 [Mmah_1979] | -
MNXR55621_i: all-trans-octaprenyl-diphosphate:4-hydroxybenzoate 3-octaprenyltransferase | 4-hydroxybenzoate + all-trans-Octaprenyl diphosphate <-> diphosphate(3-) + 4-hydroxy-3-octaprenylbenzoate | intracellular | 2.5.1.-, 2.5.1.39 | MMAH_RS03415 [Mmah_0674] or MMAH_RS09905 [Mmah_1979] or MetaCyc_GHP5_699_MONOMER or MetaCyc_GHP5_1545_MONOMER | -

Genes: MMAH_RS09805, MetaCyc_GHP5_2021_MONOMER, MMAH_RS08585, MetaCyc_GHP5_1775_MONOMER, MetaCyc_GHP5_1826_MONOMER, MMAH_RS03415, MMAH_RS09905, MetaCyc_GHP5_699_MONOMER, MetaCyc_GHP5_1545_MONOMER, MMAH_RS06475, MMAH_RS05605, MMAH_RS09340, hisC